NAD metabolism in Enterococcus saccharolyticus DSM8903
Subsystem of AGORA 1.03 Enterococcus saccharolyticus DSM8903, a genome-scale metabolic model of Enterococcus saccharolyticus DSM8903. It holds 16 reactions and 12 genes.

1. L-aspartate oxidase (ASPO1), EC 1.4.3.16, 1.4.3.2
   L-aspartate(1-) + H2O + O2 → Hydrogen peroxide + Ammonium + Oxaloacetate  (cytosol)
   Genes: g.1031.peg.1271

2. L-aspartate oxidase (ASPO5), EC 1.5.99
   L-aspartate(1-) + Fumarate → H+ + Iminoaspartate + Succinate  (cytosol)

3. quinolinate synthase (QULNS), EC 2.5.1.72
   Dihydroxyacetone phosphate + Iminoaspartate → 2 H2O + phosphate + quinolinate(2-)  (cytosol)
   Genes: g.1031.peg.1387

4. Nicotinate-Nucleotide Diphosphorylase (Carboxylating) (NNDPR), EC 2.4.2.19
   2 H+ + 5-Phospho-alpha-D-ribose 1-diphosphate + quinolinate(2-) → CO2 + Nicotinate D-ribonucleotide + Diphosphate  (cytosol)
   Genes: g.1031.peg.1285

5. Nicotinate-Nucleotide Adenylyltransferase (NNATr), EC 2.7.7.1, 2.7.7.18
   ATP + H+ + Nicotinate D-ribonucleotide → Deamino-NAD+ + Diphosphate  (cytosol)
   Genes: g.1031.peg.1397 or (g.1031.peg.2725 or g.1031.peg.251 or g.1031.peg.1186) or g.1031.peg.1397

6. NAD synthase (nh3) (NADS1), EC 6.3.1.5, 6.3.5.1
   ATP + Deamino-NAD+ + Ammonium → AMP + H+ + NAD+ + Diphosphate  (cytosol)
   Genes: g.1031.peg.147

7. NAD Synthase (Glutamine-Hydrolysing) (NADS2), EC 6.3.5.1
   ATP + Deamino-NAD+ + L-glutamine + H2O → AMP + L-glutamate(1-) + H+ + NAD+ + Diphosphate  (cytosol)
   Genes: g.1031.peg.147

8. Nicotinate-nucleotide dimethylbenzimidazole phosphoribosyltransferase (NNDMBRT), EC 2.4.2.21
   5,6-Dimethylbenzimidazole + Nicotinate D-ribonucleotide → N1-(5-Phospho-alpha-D-ribosyl)-5,6-dimethylbenzimidazole + H+ + Nicotinate  (cytosol)
   Genes: unknown gene

9. NAPRTase (NAPRT), EC 2.4.2.11
   H+ + Nicotinate + 5-Phospho-alpha-D-ribose 1-diphosphate → Nicotinate D-ribonucleotide + Diphosphate  (cytosol)
   Genes: g.1031.peg.2524

10. nucleotide phosphatase (NP1_r), EC 2.4.2.1
   H+ + Nicotinate + alpha-D-Ribose 1-phosphate ⇌ Nicotinate D-ribonucleoside + phosphate  (cytosol)
   Genes: g.1031.peg.1873

11. L-aspartate oxidase (ASPO6), EC 1.4.3.16
   L-aspartate(1-) + O2 → Hydrogen peroxide + H+ + Iminoaspartate  (cytosol)
   Genes: g.1031.peg.1271

12. NAD Kinase (NADK), EC 2.7.1.23
   ATP + NAD+ → ADP + H+ + NADP+  (cytosol)
   Genes: g.1031.peg.1255

13. NAD kinase (dTTP) (NADK2), EC 2.7.1.23
   dTTP + NAD+ → dTDP + H+ + NADP+  (cytosol)
   Genes: g.1031.peg.1255

14. nicotinamide-nucleotide adenylyltransferase (NMNAT), EC 2.7.7.1, 2.7.7.18
   ATP + H+ + NMN → NAD+ + Diphosphate  (cytosol)
   Genes: (g.1031.peg.1186 or g.1031.peg.2725 or g.1031.peg.251) or g.1031.peg.1397

15. NMN phosphatase (NMNPH)
   ADP + H+ + NMN → ATP + N-Ribosylnicotinamide  (cytosol)
   Genes: g.1031.peg.1576

16. Purine-Nucleoside Phosphorylase (PNP), EC 2.4.2, 2.4.2.1
   phosphate + N-Ribosylnicotinamide ⇌ H+ + Nicotinamide + alpha-D-Ribose 1-phosphate  (cytosol)
   Genes: g.1031.peg.1873 or g.1031.peg.1873

Genes: g.1031.peg.1271, g.1031.peg.1255, g.1031.peg.147, g.1031.peg.2524, g.1031.peg.1186, g.1031.peg.2725, g.1031.peg.251, g.1031.peg.1397, g.1031.peg.1576, g.1031.peg.1285, g.1031.peg.1873, g.1031.peg.1387